UTP and CTP dephosphorylation I in an organism or community that the file does not name
Subsystem of GCA_051201525.1 (dienerlab/2026_strain_course), a genome-scale metabolic model of an organism or community that the file does not name. It holds 3 reactions and 6 genes.

1. ATP phosphohydrolase (protein-secreting) (rxn00062_c0), EC 7.1.2.2
   H2O + ATP → Phosphate + H+ + ADP  (cytosol)
   Genes: CP170812_1_2213 or CP170812_1_630 or CP170812_1_1680 or CP170812_1_2721 or CP170812_1_580
   KEGG R00086; MetaNetX MNXR96131

2. UTP:ammonia ligase(ADP-forming) (rxn00410_c0), EC 6.3.4.2
   ATP + NH3 + UTP → Phosphate + 2 H+ + ADP + CTP  (cytosol)
   Genes: CP170812_1_2176
   KEGG R00571; MetaNetX MNXR96944

3. UTP:L-glutamine amido-ligase (ADP-forming) (rxn00412_c0), EC 6.3.4.2
   H2O + ATP + L-Glutamine + UTP → Phosphate + 2 H+ + ADP + L-Glutamate + CTP  (cytosol)
   Genes: CP170812_1_2176
   KEGG R00573; MetaNetX MNXR96945